Nicotinate and nicotinamide metabolism in Streptococcus urinalis
Subsystem of 149016.0 (lanl/friendlyNets), a genome-scale metabolic model of Streptococcus urinalis. It holds 14 reactions and 10 genes.
The model file names no subsystems; reactions are grouped by the subsystem or pathway that their identifiers have in BiGG, VMH, KEGG or MetaCyc, so a group may be only a fragment of its pathway.

reaction | equation | compartment | EC | gene rule | PMID
rxn01669_c0: Nicotinamide-D-ribonucleotide amidohydrolase | Nicotinamide ribonucleotide + H2O ⇌ Nicotinate ribonucleotide + NH3 | cytosol | 3.5.1.42 | VEF30986.1 | -
rxn02155_c0: ATP:nicotinamide-nucleotide adenylyltransferase | ATP + Nicotinate ribonucleotide ⇌ Deamido-NAD + PPi | cytosol | 2.7.7.1, 2.7.7.18 | VEF31150.1 | -
rxn00138_c0: deamido-NAD+:ammonia ligase (AMP-forming) | ATP + NH3 + Deamido-NAD → NAD + PPi + AMP + 2 H+ | cytosol | 6.3.1.5, 6.3.5.1 | VEF31372.1 | -
rxn01265_c0: Nicotinate D-ribonucleotide:diphosphate phosphoribosyltransferase | PPi + Nicotinate ribonucleotide ⇌ PRPP + Niacin | cytosol | 2.4.2.11 | VEF31371.1 | -
rxn08981_c0: nicotinic acid mononucleotide pyrophosphorylase | H2O + ATP + PRPP + Niacin → ADP + Phosphate + PPi + H+ + Nicotinate ribonucleotide | cytosol | 2.4.2.11, 6.3.4.21 | VEF31371.1 | -
rxn02402_c0: Nicotinate-nucleotide:pyrophosphate phosphoribosyltransferase (carboxylating) | H+ + PRPP + Quinolinate → CO2 + PPi + Nicotinate ribonucleotide | cytosol | 2.4.2.19 | - | -
rxn01647_c0: Nicotinate D-ribonucleoside:orthophosphate ribosyltransferase | Nicotinate D-ribonucleoside + Phosphate ⇌ H+ + Niacin + Ribose 1-phosphate | cytosol | 2.4.2.1 | VEF32195.1 or VEF32196.1 | -
rxn01646_c0: N-Ribosylnicotinamide:orthophosphate ribosyltransferase | N-Ribosylnicotinamide + Phosphate ⇌ H+ + Nicotinamide + Ribose 1-phosphate | cytosol | 2.4.2.1 | VEF32195.1 or VEF32196.1 or VEF32196.1 | -
rxn00938_c0: Nicotinamide amidohydrolase | Nicotinamide + H2O → Niacin + NH3 | cytosol | 3.5.1.19, 3.5.1.4 | VEF32638.1 | -
rxn00075_c0: NAD+ glycohydrolase | H2O + NAD ⇌ H+ + Nicotinamide + ADPribose | cytosol | 3.2.2.5, 3.2.2.6 | VEF32679.1 or VEF32678.1 | -
rxn00105_c0: ATP:nicotinamide-nucleotide adenylyltransferase | ATP + Nicotinamide ribonucleotide → NAD + PPi | cytosol | 2.7.7.1, 2.7.7.18 | VEF31150.1 | -
rxn00077_c0: ATP:NAD+ 2'-phosphotransferase | ATP + NAD → NADP + ADP + H+ | cytosol | 2.7.1.23 | VEF31944.1 | -
rxn00338_c0: L-aspartate:oxygen oxidoreductase | O2 + L-Aspartate → H2O2 + H+ + Iminoaspartate | cytosol | 1.4.3.16 | - | -
rxn02988_c0: glycerone phosphate:iminosuccinate alkyltransferase (cyclizing) | Iminoaspartate + Glycerone-phosphate → 2 H2O + Phosphate + Quinolinate | cytosol | 2.5.1.72 | - | -